Arginine and proline metabolism in Clostridium polysaccharolyticum DSM 1801
Subsystem of EMBL GEMs Clostridium polysaccharolyticum DSM 1801, a genome-scale metabolic model of Clostridium polysaccharolyticum DSM 1801. It holds 29 reactions and 21 genes.
The model file names no subsystems; reactions are grouped by the subsystem or pathway that their identifiers have in BiGG, VMH, KEGG or MetaCyc, so a group may be only a fragment of its pathway.

reaction | equation | compartment | EC | gene rule | PMID
Acetylornithine deacetylase | N2-Acetyl-L-ornithine + H2O -> Acetate + Ornithine | cytosol | 3.5.1.16 | - | -
Ornithine carbamoyltransferase | Carbamoyl phosphate + Ornithine <-> L-Citrulline + H+ + Phosphate | cytosol | 2.1.3.3 | WP_092475975.1 | -
Argininosuccinate synthase | L-Aspartate + ATP + L-Citrulline -> AMP + N(omega)-(L-Arginino)succinate + H+ + Diphosphate | cytosol | 6.3.4.5 | WP_092478552.1 | -
Argininosuccinate lyase | N(omega)-(L-Arginino)succinate <-> L-Arginine + Fumarate | cytosol | 4.3.2.1 | WP_092478724.1 | -
Arginine decarboxylase | L-Arginine + H+ -> Agmatine + CO2 | cytosol | 4.1.1.19 | WP_092477982.1 | -
Agmatinase | Agmatine + H2O -> Putrescine + Urea | cytosol | 3.5.3.11 | WP_092477912.1 | -
Putrescine Transaminase | 2-Oxoglutarate + Putrescine -> 4-Aminobutanal + L-Glutamate | cytosol | 2.6.1.82 | - | -
Aminobutyraldehyde dehydrogenase | 4-Aminobutanal + H2O + Nicotinamide adenine dinucleotide -> 4-Aminobutanoate + 2 H+ + Nicotinamide adenine dinucleotide - reduced | cytosol | 1.2.1.3 | WP_092477732.1 | -
4-aminobutyrate transaminase | 4-Aminobutanoate + 2-Oxoglutarate -> L-Glutamate + Succinic semialdehyde | cytosol | 2.6.1.19 | WP_092478316.1 | -
N-acetylglutamate synthase | Acetyl-CoA + L-Glutamate -> N-Acetyl-L-glutamate + Coenzyme A + H+ | cytosol | 2.3.1.1 | WP_092478551.1 | -
Acetylglutamate kinase | N-Acetyl-L-glutamate + ATP -> N-Acetyl-L-glutamyl 5-phosphate + ADP | cytosol | 2.7.2.8 | WP_092478550.1 | -
N-acetyl-g-glutamyl-phosphate reductase | N-Acetyl-L-glutamate 5-semialdehyde + Nicotinamide adenine dinucleotide phosphate + Phosphate <-> N-Acetyl-L-glutamyl 5-phosphate + H+ + Nicotinamide adenine dinucleotide phosphate - reduced | cytosol | 1.2.1.38 | WP_092478736.1 | -
Acetylornithine transaminase | N2-Acetyl-L-ornithine + 2-Oxoglutarate <-> N-Acetyl-L-glutamate 5-semialdehyde + L-Glutamate | cytosol | 2.6.1.11 | WP_092478316.1 or WP_092478555.1 | -
Glutamate 5-kinase | ATP + L-Glutamate -> ADP + L-Glutamate 5-phosphate | cytosol | 2.7.2.11 | WP_092477233.1 | -
Glutamate-5-semialdehyde dehydrogenase | L-Glutamate 5-phosphate + H+ + Nicotinamide adenine dinucleotide phosphate - reduced -> L-Glutamate 5-semialdehyde + Nicotinamide adenine dinucleotide phosphate + Phosphate | cytosol | 1.2.1.41 | WP_092478737.1 | -
L-glutamate 5-semialdehyde dehydratase (spontaneous) | L-Glutamate 5-semialdehyde -> 1-Pyrroline-5-carboxylate + H+ + H2O | cytosol | - | none (spontaneous) | -
Pyrroline-5-carboxylate reductase | 1-Pyrroline-5-carboxylate + 2 H+ + Nicotinamide adenine dinucleotide phosphate - reduced -> Nicotinamide adenine dinucleotide phosphate + L-Proline | cytosol | 1.5.1.2 | WP_092476969.1 | -
Pyrroline-5-carboxylate reductase(nadh) | 1-Pyrroline-5-carboxylate + 2 H+ + Nicotinamide adenine dinucleotide - reduced -> Nicotinamide adenine dinucleotide + L-Proline | cytosol | 1.5.99.8 | WP_092476969.1 | -
2-keto-4-methylthiobutyrate transamination | L-Glutamate + 2-keto-4-methylthiobutyrate -> 2-Oxoglutarate + L-Methionine | cytosol | 2.6.1.5, 2.6.1.57 | WP_092476208.1 | -
Ornithine transaminase | 2-Oxoglutarate + Ornithine -> L-Glutamate + L-Glutamate 5-semialdehyde | cytosol | 2.6.1.13 | WP_092478555.1 | -
Spermidine synthase | S-Adenosylmethioninamine + Putrescine -> 5-Methylthioadenosine + H+ + Spermidine | cytosol | 2.5.1.16 | WP_092477913.1 | -
Methylthioadenosine nucleosidase | 5-Methylthioadenosine + H2O -> 5-Methylthio-D-ribose + Adenine | cytosol | 3.2.2.9 | WP_092478057.1 | -
5-methylthioribose kinase | 5-Methylthio-D-ribose + ATP -> ADP + H+ + 5-Methylthio-5-deoxy-D-ribose 1-phosphate | cytosol | 2.7.1.100 | WP_092478140.1 | -
5-methylthioribose-1-phosphate isomerase | 5-Methylthio-5-deoxy-D-ribose 1-phosphate <-> 5-Methylthio-5-deoxy-D-ribulose 1-phosphate | cytosol | 5.3.1.23 | WP_092478141.1 | -
5-Methylthio-5-deoxy-D-ribulose 1-phosphate dehydratase | 5-Methylthio-5-deoxy-D-ribulose 1-phosphate -> H2O + 2,3-diketo-5-methylthio-1-phosphopentane | cytosol | 4.2.1.109 | - | -
2,3-diketo-5-methylthio-1-phosphopentane degradation reaction | H2O + O2 + 2,3-diketo-5-methylthio-1-phosphopentane -> Formate + 2 H+ + Phosphate + 2-keto-4-methylthiobutyrate | cytosol | - | - | -
Ornithine Decarboxylase | H+ + Ornithine -> CO2 + Putrescine | cytosol | 4.1.1.17 | WP_092477982.1 | -
Adenosylmethionine decarboxylase | S-Adenosyl-L-methionine + H+ -> S-Adenosylmethioninamine + CO2 | cytosol | 4.1.1.50 | - | -
Carbamoyl-phosphate synthase (glutamine-hydrolysing) | 2 ATP + L-Glutamine + H2O + Bicarbonate -> 2 ADP + Carbamoyl phosphate + L-Glutamate + 2 H+ + Phosphate | cytosol | 6.3.5.5 | WP_092478313.1 and WP_092478335.1 | -